One subsystem of SRR9206388.asm1 (Gibbons-Lab/2021_microbiome_course_data), a genome-scale metabolic model of an organism or community that the file does not name: 43 reactions and 33 genes.
The model file names no subsystems; reactions are grouped by the subsystem or pathway that their identifiers have in BiGG, VMH, KEGG or MetaCyc, so a group may be only a fragment of its pathway.

1. 3-hydroxyacyl-[acyl-carrier-protein] dehydratase (n-C8:0), EC 2.3.1.-, 2.3.1.85, 2.3.1.86, 4.2.1.58, 4.2.1.59, 4.2.1.61
   (R)-3-Hydroxyoctanoyl-[acyl-carrier protein] => H2O + Trans-Oct-2-enoyl-[acyl-carrier protein]  (cytosol)
   Genes: k141_634_75

2. Enoyl-[acyl-carrier-protein] reductase (NADH) (n-C8:0), EC 2.3.1.-
   H+ + NADH + Trans-Oct-2-enoyl-[acyl-carrier protein] => NAD+ + Octanoyl-ACP (n-C8:0ACP)  (cytosol)
   Genes: k141_466_109

3. Fatty-acyl-ACP hydrolase, EC 3.1.2.21
   H2O + Octanoyl-ACP (n-C8:0ACP) => Acyl carrier protein + H+ + Octanoate (n-C8:0)  (cytosol)

4. Acyl-[acyl-carrier-protein] synthetase  (n-C14:1), EC 6.2.1.20
   Acyl carrier protein + ATP + Tetradecenoate (n-C14:1) => AMP + Diphosphate + Cis-tetradec-7-enoyl-[acyl-carrier protein] (n-C14:1)  (cytosol)
   Genes: k141_390_87 or k141_654_166

5. Acyl-[acyl-carrier-protein] synthetase  (n-C16:1)
   Acyl carrier protein + ATP + Hexadecenoate (n-C16:1) => AMP + Cis-hexadec-9-enoyl-[acyl-carrier protein] (n-C16:1) + Diphosphate  (cytosol)
   Genes: k141_390_87 or k141_654_166

6. Acyl-[acyl-carrier-protein] synthetase  (n-C12:0), EC 6.2.1.
   Acyl carrier protein + ATP + Dodecanoate (n-C12:0) => AMP + Dodecanoyl-ACP (n-C12:0ACP) + Diphosphate  (cytosol)
   Genes: k141_390_87 or k141_654_166

7. Acyl-[acyl-carrier-protein] synthetase  (n-C8:0), EC 6.2.1.
   Acyl carrier protein + ATP + Octanoate (n-C8:0) => AMP + Octanoyl-ACP (n-C8:0ACP) + Diphosphate  (cytosol)
   Genes: k141_390_87 or k141_654_166

8. D-alanine-D-alanine ligase (reversible), EC 6.3.2.4
   2 D-Alanine + ATP <=> ADP + D-Alanyl-D-alanine + H+ + Phosphate  (cytosol)
   Genes: k141_644_290

9. UDP-N-acetylmuramoyl-L-alanyl-D-glutamyl-meso-2,6-diaminopimeloyl-D-alanyl-D-alanine synthetase, EC 6.3.2.10
   D-Alanyl-D-alanine + ATP + UDP-N-acetylmuramoyl-L-alanyl-D-gamma-glutamyl-meso-2,6-diaminopimelate => ADP + H+ + Phosphate + UDP-N-acetylmuramoyl-L-alanyl-D-glutamyl-meso-2,6-diaminopimeloyl-D-alanyl-D-alanine  (cytosol)
   Genes: k141_390_295

10. Phospho-N-acetylmuramoyl-pentapeptide-transferase (meso-2,6-diaminopimelate), EC 2.7.8.13
   Undecaprenyl phosphate + UDP-N-acetylmuramoyl-L-alanyl-D-glutamyl-meso-2,6-diaminopimeloyl-D-alanyl-D-alanine => Undecaprenyl-diphospho-N-acetylmuramoyl-L-alanyl-D-glutamyl-meso-2,6-diaminopimeloyl-D-alanyl-D-alanine + UMP  (cytosol)
   Genes: k141_390_159

11. UDP-N-acetylglucosamine-N-acetylmuramyl-(pentapeptide)pyrophosphoryl-undecaprenol N-acetylglucosamine transferase, EC 2.4.1.227
   UDP-N-acetyl-D-glucosamine + Undecaprenyl-diphospho-N-acetylmuramoyl-L-alanyl-D-glutamyl-meso-2,6-diaminopimeloyl-D-alanyl-D-alanine => H+ + Undecaprenyl-diphospho-N-acetylmuramoyl-(N-acetylglucosamine)-L-ala-D-glu-meso-2,6-diaminopimeloyl-D-ala-D-ala + UDP  (cytosol)
   Genes: k141_390_156

12. Fatty-acid-CoA ligase (decanoate transport via vectoral Co-A coupling)
   ATP [cytosol] + CoA [cytosol] + Decanoate (n-C10:0) [periplasm] + H+ [periplasm] => AMP [cytosol] + Decanoyl-CoA (n-C10:0CoA) [cytosol] + H+ [cytosol] + Diphosphate [cytosol]
   Genes: k141_287_61 or k141_544_96 or k141_609_415 or k141_644_264 or k141_654_166

13. Fatty-acid-CoA ligase (dodecanoate transport via vectoral Co-A coupling)
   ATP [cytosol] + CoA [cytosol] + Dodecanoate (n-C12:0) [periplasm] + H+ [periplasm] => AMP [cytosol] + Dodecanoyl-CoA (n-C12:0CoA) [cytosol] + H+ [cytosol] + Diphosphate [cytosol]
   Genes: k141_287_61 or k141_544_96 or k141_609_415 or k141_644_264 or k141_654_166

14. Fatty-acid-CoA thioesterase (dodecanoate), EC 3.1.2.2
   Dodecanoyl-CoA (n-C12:0CoA) + H2O => CoA + Dodecanoate (n-C12:0) + H+  (cytosol)

15. Fatty-acid-CoA ligase (tetradecanoate transport via vectoral Co-A coupling)
   ATP [cytosol] + CoA [cytosol] + H+ [periplasm] + Tetradecanoate (n-C14:0) [periplasm] => AMP [cytosol] + H+ [cytosol] + Diphosphate [cytosol] + Tetradecanoyl-CoA (n-C14:0CoA) [cytosol]
   Genes: k141_287_61 or k141_544_96 or k141_609_415 or k141_644_264 or k141_654_166

16. Fatty-acid-CoA ligase (tetradecenoate transport via vectoral Co-A coupling)
   ATP [cytosol] + CoA [cytosol] + H+ [periplasm] + Tetradecenoate (n-C14:1) [periplasm] => AMP [cytosol] + H+ [cytosol] + Diphosphate [cytosol] + Tetradecenoyl-CoA (n-C14:1CoA) [cytosol]
   Genes: k141_287_61 or k141_544_96 or k141_609_415 or k141_644_264 or k141_654_166

17. Fatty-acid-CoA thioesterase (tetradecenoate)
   H2O + Tetradecenoyl-CoA (n-C14:1CoA) => CoA + H+ + Tetradecenoate (n-C14:1)  (cytosol)

18. Fatty-acid-CoA ligase (hexadecanoate transport via vectoral Co-A coupling)
   ATP [cytosol] + CoA [cytosol] + H+ [periplasm] + Hexadecanoate (n-C16:0) [periplasm] => AMP [cytosol] + H+ [cytosol] + Palmitoyl-CoA (n-C16:0CoA) [cytosol] + Diphosphate [cytosol]
   Genes: k141_287_61 or k141_544_96 or k141_609_415 or k141_644_264 or k141_654_166

19. Fatty-acid-CoA thioesterase (hexadecanoate), EC 3.1.2.2, 3.1.2.22
   H2O + Palmitoyl-CoA (n-C16:0CoA) => CoA + H+ + Hexadecanoate (n-C16:0)  (cytosol)

20. Fatty-acid-CoA ligase (hexadecenoate transport via vectoral Co-A coupling)
   ATP [cytosol] + CoA [cytosol] + H+ [periplasm] + Hexadecenoate (n-C16:1) [periplasm] => AMP [cytosol] + H+ [cytosol] + Hexadecenoyl-CoA (n-C16:1CoA) [cytosol] + Diphosphate [cytosol]
   Genes: k141_287_61 or k141_544_96 or k141_609_415 or k141_644_264 or k141_654_166

21. Fatty-acid-CoA thioesterase (hexadecenoate)
   H2O + Hexadecenoyl-CoA (n-C16:1CoA) => CoA + H+ + Hexadecenoate (n-C16:1)  (cytosol)

22. Fatty-acid-CoA ligase (octadecanoate transport via vectoral Co-A coupling)
   ATP [cytosol] + CoA [cytosol] + H+ [periplasm] + Octadecanoate (n-C18:0) [periplasm] => AMP [cytosol] + H+ [cytosol] + Diphosphate [cytosol] + Stearoyl-CoA (n-C18:0CoA) [cytosol]
   Genes: k141_287_61 or k141_544_96 or k141_609_415 or k141_644_264 or k141_654_166

23. Fatty-acid-CoA thioesterase (octadecanoate), EC 3.1.2.2
   H2O + Stearoyl-CoA (n-C18:0CoA) => CoA + H+ + Octadecanoate (n-C18:0)  (cytosol)

24. Fatty-acid-CoA ligase (octadecenoate transport via vectoral Co-A coupling)
   ATP [cytosol] + CoA [cytosol] + H+ [periplasm] + Octadecenoate (n-C18:1) [periplasm] => AMP [cytosol] + H+ [cytosol] + Octadecenoyl-CoA (n-C18:1CoA) [cytosol] + Diphosphate [cytosol]
   Genes: k141_287_61 or k141_544_96 or k141_609_415 or k141_644_264 or k141_654_166

25. Fatty-acid-CoA thioesterase (octadecenoate)
   H2O + Octadecenoyl-CoA (n-C18:1CoA) => CoA + H+ + Octadecenoate (n-C18:1)  (cytosol)

26. Fatty-acid-CoA ligase (hexanoate transport via vectoral Co-A coupling)
   ATP [cytosol] + CoA [cytosol] + H+ [periplasm] + Hexanoate (n-C6:0) [periplasm] => AMP [cytosol] + H+ [cytosol] + Hexanoyl-CoA (n-C6:0CoA) [cytosol] + Diphosphate [cytosol]
   Genes: k141_287_61 or k141_544_96 or k141_609_415 or k141_644_264 or k141_654_166

27. Fatty-acid-CoA thioesterase (hexanoate)
   H2O + Hexanoyl-CoA (n-C6:0CoA) => CoA + H+ + Hexanoate (n-C6:0)  (cytosol)

28. Fatty-acid-CoA ligase (octanoate transport via vectoral Co-A coupling)
   ATP [cytosol] + CoA [cytosol] + H+ [periplasm] + Octanoate (n-C8:0) [periplasm] => AMP [cytosol] + H+ [cytosol] + Octanoyl-CoA (n-C8:0CoA) [cytosol] + Diphosphate [cytosol]
   Genes: k141_287_61 or k141_544_96 or k141_609_415 or k141_644_264 or k141_654_166

29. Glucosamine-1-phosphate N-acetyltransferase, EC 2.3.1.157, 2.3.1.4
   Acetyl-CoA + D-Glucosamine 1-phosphate => N-Acetyl-D-glucosamine 1-phosphate + CoA + H+  (cytosol)
   Genes: k141_268_14 or k141_286_182 or k141_466_69

30. UDP-N-acetylglucosamine diphosphorylase, EC 2.7.7.23
   N-Acetyl-D-glucosamine 1-phosphate + H+ + UTP => Diphosphate + UDP-N-acetyl-D-glucosamine  (cytosol)
   Genes: k141_268_14 or k141_286_182 or k141_466_69 or k141_644_24

31. UDP-N-acetylglucosamine 1-carboxyvinyltransferase, EC 2.5.1.7
   Phosphoenolpyruvate + UDP-N-acetyl-D-glucosamine => Phosphate + UDP-N-acetyl-3-O-(1-carboxyvinyl)-D-glucosamine  (cytosol)
   Genes: k141_609_253

32. UDP-N-acetylenolpyruvoylglucosamine reductase, EC 1.3.1.98
   H+ + NADPH + UDP-N-acetyl-3-O-(1-carboxyvinyl)-D-glucosamine => NADP+ + UDP-N-acetylmuramate  (cytosol)
   Genes: k141_544_120

33. UDP-N-acetylmuramoyl-L-alanine synthetase, EC 6.3.2.8
   L-Alanine + ATP + UDP-N-acetylmuramate => ADP + H+ + Phosphate + UDP-N-acetylmuramoyl-L-alanine  (cytosol)
   Genes: k141_390_155 or k141_390_158

34. UDP-N-acetylmuramoyl-L-alanyl-D-glutamate synthetase, EC 6.3.2.9
   ATP + D-Glutamate + UDP-N-acetylmuramoyl-L-alanine => ADP + H+ + Phosphate + UDP-N-acetylmuramoyl-L-alanyl-D-glutamate  (cytosol)
   Genes: k141_390_158

35. UDP-N-acetylmuramoyl-L-alanyl-D-glutamyl-meso-2,6-diaminopimelate synthetase, EC 6.3.2.13
   Meso-2,6-Diaminoheptanedioate + ATP + UDP-N-acetylmuramoyl-L-alanyl-D-glutamate => ADP + H+ + Phosphate + UDP-N-acetylmuramoyl-L-alanyl-D-gamma-glutamyl-meso-2,6-diaminopimelate  (cytosol)
   Genes: k141_390_160

36. UTP-glucose-1-phosphate uridylyltransferase (irreversible), EC 2.7.7.64, 2.7.7.9
   D-Glucose 1-phosphate + H+ + UTP => Diphosphate + UDPglucose  (cytosol)
   Genes: k141_156_3 or k141_644_24

37. Glutamine-fructose-6-phosphate transaminase, EC 2.6.1.16
   D-Fructose 6-phosphate + L-Glutamine => D-Glucosamine 6-phosphate + L-Glutamate  (cytosol)
   Genes: k141_286_150

38. Phosphoglucosamine mutase, EC 5.4.2.10
   D-Glucosamine 1-phosphate <=> D-Glucosamine 6-phosphate  (cytosol)
   Genes: k141_466_113 or k141_609_463

39. Glutamate racemase, EC 5.1.1.3
   D-Glutamate <=> L-Glutamate  (cytosol)
   Genes: k141_644_279

40. Mannose-1-phosphate guanylyltransferase (GDP), EC 2.7.7.22
   GDP + H+ + D-Mannose 1-phosphate => GDP-D-mannose + Phosphate  (cytosol)
   Genes: k141_268_17 or k141_487_155 or k141_544_60

41. Myo-inositol 1-phosphatase, EC 3.1.3.25
   H2O + 1D-myo-Inositol 1-phosphate => Myo-Inositol + Phosphate  (cytosol)
   Genes: k141_209_33 or k141_516_56

42. Undecaprenyl-diphosphatase
   H2O + Undecaprenyl diphosphate => H+ + Phosphate + Undecaprenyl phosphate  (cytosol)
   Genes: k141_220_23 or k141_635_81

43. Undecaprenyl-diphosphatase (periplasm)
   H2O + Undecaprenyl diphosphate => H+ + Phosphate + Undecaprenyl phosphate  (extracellular space)
   Genes: k141_220_23

Genes: k141_634_75, k141_390_87, k141_654_166, k141_644_290, k141_466_109, k141_287_61, k141_544_96, k141_609_415, k141_644_264, k141_268_14, k141_286_182, k141_466_69, k141_156_3, k141_644_24, k141_286_150, k141_644_279, k141_268_17, k141_487_155, k141_544_60, k141_209_33, k141_516_56, k141_390_159, k141_466_113, k141_609_463, k141_390_160, k141_609_253, k141_390_156, k141_390_158, k141_390_155, k141_544_120, k141_220_23, k141_635_81, k141_390_295

Subsystem: Cell Envelope Biosynthesis